anaerobic energy metabolism (invertebrates, cytosol) in an organism or community that the file does not name
Subsystem of filtered-Reactions.tbl (DriesClose/Validation-PaRMMoSaHN), a genome-scale metabolic model of an organism or community that the file does not name. It holds 17 reactions and 5 genes.

reaction | equation | compartment | EC | gene rule | PMID
rxn00148_c0: ATP:pyruvate 2-O-phosphotransferase | H+ + ADP + Phosphoenolpyruvate => Pyruvate + ATP | cytosol | 2.7.1.40 | KDHFCO_05865 | -
rxn00191_c0: L-Alanine:2-oxoglutarate aminotransferase | 2-Oxoglutarate + L-Alanine <=> Pyruvate + L-Glutamate | cytosol | 2.6.1.2 | KDHFCO_00920 | -
rxn00260_c0: L-Aspartate:2-oxoglutarate aminotransferase | 2-Oxoglutarate + L-Aspartate <=> L-Glutamate + Oxaloacetate | cytosol | 2.6.1.1 | KDHFCO_00365 or KDHFCO_00920 or KDHFCO_10455 | -
rxn00493_c0: L-Phenylalanine:2-oxoglutarate aminotransferase | 2-Oxoglutarate + L-Phenylalanine <=> L-Glutamate + Phenylpyruvate | cytosol | 2.6.1.1, 2.6.1.57, 2.6.1.27 | KDHFCO_00365 or KDHFCO_00920 or KDHFCO_10455 | -
rxn00527_c0: L-Tyrosine:2-oxoglutarate aminotransferase | 2-Oxoglutarate + L-Tyrosine <=> L-Glutamate + p-hydroxyphenylpyruvate | cytosol | 2.6.1.1 | KDHFCO_00365 or KDHFCO_00920 or KDHFCO_10455 | -
rxn00647_c0: L-Cysteine:2-oxoglutarate aminotransferase | 2-Oxoglutarate + L-Cysteine <=> L-Glutamate + Mercaptopyruvate | cytosol | 2.6.1.1 | KDHFCO_00365 or KDHFCO_00920 or KDHFCO_10455 | -
rxn01757_c0: L-Cysteate:2-oxoglutarate aminotransferase | 2-Oxoglutarate + L-Cysteate <=> L-Glutamate + 3-Sulfopyruvate | cytosol | 2.6.1.1 | KDHFCO_00365 or KDHFCO_00920 or KDHFCO_10455 | -
rxn01906_c0: 3-Sulfino-L-alanine:2-oxoglutarate aminotransferase | 2-Oxoglutarate + 3-Sulfinoalanine <=> L-Glutamate + 3-Sulfinopyruvate | cytosol | 2.6.1.1 | KDHFCO_00365 or KDHFCO_00920 or KDHFCO_10455 | -
rxn15507_c0: L-erythro-4-Hydroxyglutamate:2-oxoglutarate aminotransferase | 2-Oxoglutarate + (2S,4R)-2-amino-4-hydroxypentanedioate <=> L-Glutamate + (2R)-2-hydroxy-4-oxopentanedioate | cytosol | 2.6.1.1 | KDHFCO_00365 or KDHFCO_00920 or KDHFCO_10455 | -
rxn00283_c0: alanine racemase | L-Alanine <=> D-Alanine | cytosol | 5.1.1.10, 5.1.1.1 | KDHFCO_08840 | -
rxn00304_c0: GTP:pyruvate 2-O-phosphotransferase | H+ + Phosphoenolpyruvate + GDP => Pyruvate + GTP | cytosol | 2.7.1.40 | KDHFCO_05865 | -
rxn00411_c0: CTP:pyruvate 2-O-phosphotransferase | H+ + Phosphoenolpyruvate + CDP => Pyruvate + CTP | cytosol | 2.7.1.40 | KDHFCO_05865 | -
rxn00460_c0: UTP:pyruvate 2-O-phosphotransferase | H+ + UDP + Phosphoenolpyruvate => Pyruvate + UTP | cytosol | 2.7.1.40 | KDHFCO_05865 | -
rxn00517_c0: ITP:pyruvate 2-O-phosphotransferase | H+ + Phosphoenolpyruvate + IDP => Pyruvate + ITP | cytosol | 2.7.1.40 | KDHFCO_05865 | -
rxn00840_c0: dATP:pyruvate 2-O-phosphotransferase | H+ + Phosphoenolpyruvate + dADP => Pyruvate + dATP | cytosol | 2.7.1.40 | KDHFCO_05865 | -
rxn01354_c0: dGTP:pyruvate 2-O-phosphotransferase | H+ + Phosphoenolpyruvate + dGDP => Pyruvate + dGTP | cytosol | 2.7.1.40 | KDHFCO_05865 | -
rxn01667_c0: NTP:pyruvate O2-phosphotransferase | H+ + Phosphoenolpyruvate + NDP => Pyruvate + NTP | cytosol | 2.7.1.40 | KDHFCO_05865 | -

Genes: KDHFCO_05865, KDHFCO_00920, KDHFCO_00365, KDHFCO_10455, KDHFCO_08840